A KEGG organism pathway
Organism: Clavibacter michiganensis subsp. insidiosus (Prokaryotes > Bacteria > Actinomycetota > Clavibacter)
Genes are placed on KEGG's reference pathway by orthology. The organism may not use every step.

## Reactions
- (6Z,9Z,12Z,15Z,18Z,21Z)-Tetracosahexaenoyl-CoA => (2E,6Z,9Z,12Z,15Z,18Z,21Z)-Tetracosaheptaenoyl-CoA. (6Z,9Z,12Z,15Z,18Z,21Z)-Tetracosahexaenoyl-CoA + Oxygen <=> (2E,6Z,9Z,12Z,15Z,18Z,21Z)-Tetracosaheptaenoyl-CoA + Hydrogen peroxide (R07934, EC 1.3.3.6). Catalysed by acyl-CoA oxidase: VO01_12310.
- (6Z,9Z,12Z,15Z,18Z)-Tetracosapentaenoyl-CoA => (2E,6Z,9Z,12Z,15Z,18Z)-Tetracosahexaenoyl-CoA. (6Z,9Z,12Z,15Z,18Z)-Tetracosapentaenoyl-CoA + Oxygen <=> (2E,6Z,9Z,12Z,15Z,18Z)-Tetracosahexaenoyl-CoA + Hydrogen peroxide (R07950, EC 1.3.3.6). Catalysed by acyl-CoA oxidase: VO01_12310.
- Palmitoyl-CoA => Hexadecanoic acid. Palmitoyl-CoA + H2O <=> CoA + Hexadecanoic acid (R01274, EC 3.1.2.20). Catalysed by acyl-CoA thioesterase II: VO01_06380.

This pathway is Biosynthesis of unsaturated fatty acids - Clavibacter michiganensis subsp. insidiosus.
KEGG pathway cmh01040
Class: Metabolism > Lipid metabolism
